Pathway: Glutathione metabolism - Chlamydia trachomatis F/11-96
KEGG pathway ctch00480
Organism: Chlamydia trachomatis F/11-96 (Prokaryotes > Bacteria > Chlamydiota > Chlamydia)
Derived from the reference map by orthology, which does not show that the pathway is active here.
Class: Metabolism > Metabolism of other amino acids

## Reactions
Cys-Gly => Glycine + L-Cysteine. Cys-Gly + H2O <=> L-Cysteine + Glycine (R00899, EC 3.4.11.1). Catalysed by leucyl aminopeptidase: O173_00245.
R-S-Cysteinylglycine => S-Substituted L-cysteine + Glycine. R-S-Cysteinylglycine + H2O <=> S-Substituted L-cysteine + Glycine (R04951, EC 3.4.11.1). Catalysed by leucyl aminopeptidase: O173_00245.
NADP+ => NADPH. 6-Phospho-D-gluconate + NADP+ <=> D-Ribulose 5-phosphate + CO2 + NADPH + H+ (R01528, EC 1.1.1.44). Catalysed by 6-phosphogluconate dehydrogenase: O173_00350.
NADP+ => NADPH. beta-D-Glucose 6-phosphate + NADP+ <=> D-Glucono-1,5-lactone 6-phosphate + NADPH + H+ (R02736, EC 1.1.1.363, 1.1.1.49). Catalysed by glucose-6-phosphate 1-dehydrogenase: O173_01005.
